Carbohydrate Metabolism in an organism or community that the file does not name
Subsystem of GCF_051065075.1 (pascalaldo/bigg_models_data), a genome-scale metabolic model of an organism or community that the file does not name. It holds 8 reactions and 9 genes.
The model file names no subsystems; reactions are grouped by the subsystem or pathway that their identifiers have in BiGG, VMH, KEGG or MetaCyc, so a group may be only a fragment of its pathway.

1. 6-phospho-beta-galactosidase
   H2O + Lactose-6-phosphate <-> D-Galactose 6-phosphate + Beta-D-Glucose  (cytosol)
   Genes: CLOINNGCF_051065075_10300

2. Arbutin 6-phosphate glucohydrolase
   Arbutin 6-phosphate + H2O -> Beta D glucose 6 phosphate + Hydroquinone  (cytosol)
   Genes: CLOINNGCF_051065075_00735

3. Arabino-3-hexulose-6-P Isomerase
   D-Fructose 6-phosphate -> Arabino-3-hexulose-6-P  (cytosol)
   Genes: CLOINNGCF_051065075_14235

4. Ribulose-5-P Synthetase
   Arabino-3-hexulose-6-P -> Formaldehyde + D-Ribulose 5-phosphate  (cytosol)
   Genes: CLOINNGCF_051065075_17830

5. N-acetyl-D-mannosamine kinase
   N-Acetyl-D-mannosamine + ATP -> N-Acetyl-D-mannosamine 6-phosphate + ADP + H+  (cytosol)
   Genes: CLOINNGCF_051065075_04975

6. Aldose 1-epimerase, EC 5.1.3.3
   Alpha D-glucose <-> D-Glucose  (cytosol)
   Genes: CLOINNGCF_051065075_14540

7. Phosphoglycolate phosphatase
   2-Phosphoglycolate + H2O -> Glycolate + Phosphate  (cytosol)
   Genes: CLOINNGCF_051065075_04765 or CLOINNGCF_051065075_07770

8. Ribokinase reversible
   ATP + D-Ribose -> ADP + Alpha-D-Ribose 5-phosphate + H+  (cytosol)
   Genes: CLOINNGCF_051065075_17100

Genes: CLOINNGCF_051065075_10300, CLOINNGCF_051065075_00735, CLOINNGCF_051065075_14235, CLOINNGCF_051065075_04975, CLOINNGCF_051065075_14540, CLOINNGCF_051065075_04765, CLOINNGCF_051065075_07770, CLOINNGCF_051065075_17100, CLOINNGCF_051065075_17830